# Cardiolipin Biosynthesis CL(i-12:0/a-21:0/i-15:0/i-19:0) (SMP0050588, PW051496)

Organism: Homo sapiens
Category: Disease

## Description
Cardiolipin (CL) is an important component of the inner mitochondrial membrane where it constitutes about 20% of the total lipid composition. It is essential for the optimal function of numerous enzymes that are involved in mitochondrial energy metabolism. (Wikipedia) Cardiolipin biosynthesis occurs mainly in the mitochondria, but there also exists an alternative synthesis route for CDP-diacylglycerol that takes place in the endoplasmic reticulum. This second route may supplement this pathway. All membrane-localized enzymes are coloured dark green in the image. First, dihydroxyacetone phosphate (or glycerone phosphate) from glycolysis is used by the cytosolic enzyme glycerol-3-phosphate dehydrogenase [NAD(+)] to synthesize sn-glycerol 3-phosphate. Second, the mitochondrial outer membrane enzyme glycerol-3-phosphate acyltransferase esterifies an acyl-group to the sn-1 position of sn-glycerol 3-phosphate to form 1-acyl-sn-glycerol 3-phosphate (lysophosphatidic acid or LPA). Third, the enzyme 1-acyl-sn-glycerol-3-phosphate acyltransferase converts LPA into phosphatidic acid (PA or 1,2-diacyl-sn-glycerol 3-phosphate) by esterifying an acyl-group to the sn-2 position of the glycerol backbone. PA is then transferred to the inner mitochondrial membrane to continue cardiolipin synthesis. Fourth, magnesium-dependent phosphatidate cytidylyltransferase catalyzes the conversion of PA into CDP-diacylglycerol. Fifth, CDP-diacylglycerol--glycerol-3-phosphate 3-phosphatidyltransferase synthesizes phosphatidylglycerophosphate (PGP). Sixth, phosphatidylglycerophosphatase and protein-tyrosine phosphatase dephosphorylates PGP to form phosphatidylglycerol (PG). Last, cardiolipin synthase catalyzes the synthesis of cardiolipin by transferring a phosphatidyl group from a second CDP-diacylglycerol to PG. It requires a divalent metal cation cofactor. Newly synthesized cardiolipins undergo remodeling, a process carried out by the enzyme tafazzin. A mutated tafazzin gene disrupts this post-synthetic remodeling and causes Barth syndrome (BTHS), an X-linked human disease (PMID: 16973164). BTHS patients seem to lack acyl specificity and consequently, many potential cardiolipin species can exist (PMID: 16226238).

## Proteins
Phosphatidate cytidylyltransferase 2 (CDS2, O95674); Cardiolipin synthase (CRLS1, Q9UJA2); CDP-diacylglycerol--glycerol-3-phosphate 3-phosphatidyltransferase, mitochondrial (PGS1, Q32NB8); Glycerol-3-phosphate acyltransferase 1, mitochondrial (GPAM, Q9HCL2); Glycerol-3-phosphate dehydrogenase [NAD(+)], cytoplasmic (GPD1, P21695); Phosphatidylglycerophosphatase and protein-tyrosine phosphatase 1 (PTPMT1, Q8WUK0); 1-acyl-sn-glycerol-3-phosphate acyltransferase epsilon (AGPAT5, Q9NUQ2)

## Metabolites
Anteisoheneicosanoyl-CoA; CDP-DG(i-12:0/a-21:0); CDP-DG(i-15:0/i-19:0); CL(i-12:0/a-21:0/i-15:0/i-19:0); Coenzyme A; Cytidine monophosphate; Cytidine triphosphate; Dihydroxyacetone phosphate; Glycerol 3-phosphate; Hydrogen Ion; Isododecanoyl-CoA; LPA(i-12:0/0:0); NAD; NADH; PA(i-12:0/a-21:0); PG(i-12:0/a-21:0); PGP(i-12:0/a-21:0); Phosphate; Pyrophosphate; Water

## Steps
1. NADH + Dihydroxyacetone phosphate + Hydrogen Ion => NAD + Glycerol 3-phosphate; enzyme: Glycerol-3-phosphate dehydrogenase [NAD(+)], cytoplasmic (GPD1)
2. Isododecanoyl-CoA + Glycerol 3-phosphate => Coenzyme A + LPA(i-12:0/0:0); enzyme: Glycerol-3-phosphate acyltransferase 1, mitochondrial (GPAM)
3. LPA(i-12:0/0:0) + Anteisoheneicosanoyl-CoA => Coenzyme A + PA(i-12:0/a-21:0); enzyme: 1-acyl-sn-glycerol-3-phosphate acyltransferase epsilon (AGPAT5)
4. Cytidine triphosphate + PA(i-12:0/a-21:0) => CDP-DG(i-12:0/a-21:0) + Pyrophosphate; enzyme: Phosphatidate cytidylyltransferase 2 (CDS2); EC 2.7.7.41
5. CDP-DG(i-12:0/a-21:0) + Glycerol 3-phosphate => Cytidine monophosphate + PGP(i-12:0/a-21:0); enzyme: CDP-diacylglycerol--glycerol-3-phosphate 3-phosphatidyltransferase, mitochondrial (PGS1); EC 2.7.8.5
6. Water + PGP(i-12:0/a-21:0) => Phosphate + PG(i-12:0/a-21:0); enzyme: Phosphatidylglycerophosphatase and protein-tyrosine phosphatase 1 (PTPMT1)
7. CDP-DG(i-15:0/i-19:0) + PG(i-12:0/a-21:0) => CL(i-12:0/a-21:0/i-15:0/i-19:0) + Cytidine monophosphate; enzyme: Cardiolipin synthase (CRLS1)

## Linked pathways
Glycolysis via Dihydroxyacetone phosphate

## References
PMID 16678169, PMID 21173190, PMID 22409430, PMID 18238778, PMID 16460752, PMID 24549054, PMID 7772607, PMID 14702039, PMID 17974005